Cell wall biosynthesis in Salmonella enterica subsp enterica serovar Enteritidis str 576709
Subsystem of AGORA2 Salmonella enterica subsp enterica serovar Enteritidis str 576709, a genome-scale metabolic model of Salmonella enterica subsp enterica serovar Enteritidis str 576709, version 2.01. It holds 38 reactions and 40 genes.

reaction | equation | compartment | EC | gene rule | PMID
R07384 | CMP + 2 H+ + Plasmenylethanolamine <-> 1-Alkenyl-2-acylglycerol + CDP-ethanolamine(1-) | cytosol | - | WP_000964141.1 or SEEE6709_RS38465 | -
Ethanolamine ammonia-lyase | Ethanolamine -> Acetaldehyde + Ammonium | cytosol | 4.3.1.7 | (WP_000769990.1 or SEEE6709_RS25060) or (WP_000372354.1 or SEEE6709_RS25065) or (SEEE6709_RS35360 or WP_000423759.1) | -
Ethanolamine phosphorylase | Ethanolamine + phosphate -> (2-Aminoethyl)phosphonate + Hydrogen peroxide | cytosol | 4.99.1.- | SEEE6709_RS36150 or SEEE6709_RS25420 | -
glucosamine-1-phosphate N-acetyltransferase | Acetyl-CoA + D-Glucosamine 1-phosphate -> N-Acetyl-D-glucosamine 1-phosphate + CoA + H+ | cytosol | 2.3.1.157 | 887063.3.41_5_4.peg | -
glutamine synthetase (uaaAgld) | ATP + Ammonium + Undecaprenyl-diphospho-N-acetylmuramoyl-(N-acetylglucosamine)-L-alanyl-D-glutamyl-L-lysyl-D-alanyl-D-alanine -> ADP + H+ + phosphate + Undecaprenyl-diphospho-N-acetylmuramoyl-(N-acetylglucosamine)-L-alanyl-D-glutaminyl-L-lysyl-D-alanyl-D-alanine | cytosol | 6.3.1.2 | SEEE6709_RS33060 | -
Hexadecanoyl(palmitoyl)-glycerol-3-phosphate O-acyltransferase | Glycerol 3-phosphate + fa6coa,Iso-C16:0 CoA Isohexadecanoyl-CoA <-> 1-hexadecanoyl-sn-glycerol 3-phosphate + CoA | cytosol | - | (SEEE6709_RS28970 or WP_001272784.1) or (SEEE6709_RS35560 and SEEE6709_RS45670) | -
phosphoglucosamine mutase | D-Glucosamine 1-phosphate <-> D-Glucosamine 6-phosphate | cytosol | 5.4.2.10 | 887063.3.4679_3.peg | -
Stearoyl-glycerol-3-phosphate O-acyltransferase | Glycerol 3-phosphate + Stearoyl-CoA (n-C18:0CoA) -> 1-octadecanoyl-sn-glycerol 3-phosphate + CoA | cytosol | - | (SEEE6709_RS28970 or WP_001272784.1) or (SEEE6709_RS45670 and SEEE6709_RS35560) | -
Tetradecanoyl-CoA(myristoyl)-glycerol-3-phosphate O-acyltransferase | Glycerol 3-phosphate + Tetradecanoyl-CoA (n-C14:0CoA) <-> 1-tetradecanoyl-sn-glycerol 3-phosphate + CoA | cytosol | - | (WP_001272784.1 or SEEE6709_RS28970) or (SEEE6709_RS35560 and SEEE6709_RS45670) | -
dTDP-4-amino-4,6-dideoxy-D-glucose transaminase | dTDP-4-dehydro-6-deoxy-alpha-D-glucose(2-) + L-glutamate -> 2-Oxoglutarate + dTDP-4-amino-4,6-dideoxy-D-galactose | cytosol | 2.6.1.59 | SEEE6709_RS37475 | -
dTDP-4-amino-4,6-dideoxy-D-glucose acetyltransferase | Acetyl-CoA + dTDP-4-amino-4,6-dideoxy-D-galactose -> CoA + dTDP-4-acetamido-4,6-dideoxy-D-galactose + H+ | cytosol | 2.3.1.210 | SEEE6709_RS37480 | -
DTDP-4-Dehydrorhamnose 3, 5-Epimerase | dTDP-4-dehydro-6-deoxy-alpha-D-glucose(2-) -> dTDP-4-dehydro-6-deoxy-L-mannose(2-) | cytosol | 5.1.3.13 | SEEE6709_RS36500 or WP_001523512.1 | -
myristoyl-lipoteichoic acid synthesis (n=24), linked, N-acetylglucosamine substituted | Myristoyllipoteichoic acid (n=24), linked, unsubstituted + 24 UDP-N-acetyl-alpha-D-glucosamine(2-) <-> 24 H+ + Myristoyllipoteichoic acid (n=24), linked, N-acetyl-D-glucosamine + 24 UDP | cytosol | 2.7.8.- | SEEE6709_RS37510 | -
palmitoyl-lipoteichoic acid synthesis (n=24), linked, N-acetylglucosamine substituted | Palmitoyllipoteichoic acid (n=24), linked, unsubstituted + 24 UDP-N-acetyl-alpha-D-glucosamine(2-) <-> 24 H+ + Palmitoyllipoteichoic acid (n=24), linked, N-acetyl-D-glucosamine + 24 UDP | cytosol | 2.7.8.- | SEEE6709_RS37510 | -
stearoyl-lipoteichoic acid synthesis (n=24), linked, N-acetylglucosamine substituted | Stearoyllipoteichoic acid (n=24), linked, unsubstituted + 24 UDP-N-acetyl-alpha-D-glucosamine(2-) <-> 24 H+ + Stearoyllipoteichoic acid (n=24), linked, N-acetyl-D-glucosamine + 24 UDP | cytosol | 2.7.8.- | SEEE6709_RS37510 | -
anteisopentadecanoyl-lipoteichoic acid synthesis (n=24), linked, N-acetylglucosamine substituted | Anteisopentadecanoyllipoteichoic acid (n=24), linked, unsubstituted + 24 UDP-N-acetyl-alpha-D-glucosamine(2-) <-> Anteisopentadecanoyllipoteichoic acid (n=24), linked, N-acetyl-D-glucosamine + 24 H+ + 24 UDP | cytosol | 2.7.8.- | SEEE6709_RS37510 | -
anteisoheptadecanoyl-lipoteichoic acid synthesis (n=24), linked, N-acetylglucosamine substituted | Anteisoheptadecanoyllipoteichoic acid (n=24), linked, unsubstituted + 24 UDP-N-acetyl-alpha-D-glucosamine(2-) <-> Anteisoheptadecanoyllipoteichoic acid (n=24), linked, N-acetyl-D-glucosamine + 24 H+ + 24 UDP | cytosol | 2.7.8.- | SEEE6709_RS37510 | -
isotetradecanoyl-lipoteichoic acid synthesis (n=24), linked, N-acetylglucosamine substituted | Isotetradecanoyllipoteichoic acid (n=24), linked, unsubstituted + 24 UDP-N-acetyl-alpha-D-glucosamine(2-) <-> 24 H+ + Isotetradecanoyllipoteichoic acid (n=24), linked, N-acetyl-D-glucosamine + 24 UDP | cytosol | 2.7.8.- | SEEE6709_RS37510 | -
isopentadecanoyl-lipoteichoic acid synthesis (n=24), linked, N-acetylglucosamine substituted | Isopentadecanoyllipoteichoic acid (n=24), linked, unsubstituted + 24 UDP-N-acetyl-alpha-D-glucosamine(2-) <-> 24 H+ + Isopentadecanoyllipoteichoic acid (n=24), linked, N-acetyl-D-glucosamine + 24 UDP | cytosol | 2.7.8.- | SEEE6709_RS37510 | -
isohexadecanoyl-lipoteichoic acid synthesis (n=24), linked, N-acetylglucosamine substituted | Isohexadecanoyllipoteichoic acid (n=24), linked, unsubstituted + 24 UDP-N-acetyl-alpha-D-glucosamine(2-) <-> 24 H+ + Isohexadecanoyllipoteichoic acid (n=24), linked, N-acetyl-D-glucosamine + 24 UDP | cytosol | 2.7.8.- | SEEE6709_RS37510 | -
isoheptadecanoyl-lipoteichoic acid synthesis (n=24), linked, N-acetylglucosamine substituted | Isoheptadecanoyllipoteichoic acid (n=24), linked, unsubstituted + 24 UDP-N-acetyl-alpha-D-glucosamine(2-) <-> 24 H+ + Isoheptadecanoyllipoteichoic acid (n=24), linked, N-acetyl-D-glucosamine + 24 UDP | cytosol | 2.7.8.- | SEEE6709_RS37510 | -
UDP-N-acetylenolpyruvoylglucosamine reductase | H+ + NADPH + UDP-N-acetyl-3-O-(1-carboxyvinyl)-D-glucosamine -> NADP+ + UDP-N-acetylmuramate | cytosol | 1.1.1.158 | WP_000149799.1 or SEEE6709_RS39575 | -
UDP-N-acetylmuramoyl-L-alanine synthetase | L-alanine + ATP + UDP-N-acetylmuramate -> ADP + H+ + phosphate + UDP-N-acetylmuramoyl-L-alanine | cytosol | 6.3.2.8 | SEEE6709_RS38485 or (WP_000167211.1 or WP_000919233.1) | -
UDP-N-acetylmuramoyl-L-alanyl-D-glutamate synthetase | ATP + D-Glutamate + UDP-N-acetylmuramoyl-L-alanine -> ADP + H+ + phosphate + UDP-N-acetylmuramoyl-L-alanyl-D-glutamate | cytosol | 6.3.2.9 | SEEE6709_RS38470 | -
UDP-N-acetylmuramoyl-L-alanyl-D-glutamate:L-lysine ligase | ATP + L-lysine + UDP-N-acetylmuramoyl-L-alanyl-D-glutamate <-> ADP + H+ + phosphate + UDP-N-acetylmuramoyl-L-alanyl-alpha-D-glutamyl-L-lysine | cytosol | - | SEEE6709_RS44945 or WP_001574944.1 | -
UDP-N-acetylmuramoyl-L-alanyl-D-glutamyl-meso-2,6-diaminopimelate synthetase | meso-2,6-Diaminoheptanedioate + ATP + UDP-N-acetylmuramoyl-L-alanyl-D-glutamate -> ADP + H+ + phosphate + UDP-N-acetylmuramoyl-L-alanyl-D-gamma-glutamyl-meso-2,6-diaminopimelate | cytosol | 6.3.2.13 | SEEE6709_RS38455 | -
UDP-N-acetylmuramoyl-L-alanyl-D-glutamyl-meso-2,6-diaminopimeloyl-D-alanyl-D-alanine synthetase | D-Alanyl-D-alanine + ATP + UDP-N-acetylmuramoyl-L-alanyl-D-gamma-glutamyl-meso-2,6-diaminopimelate -> ADP + H+ + phosphate + UDP-N-acetylmuramoyl-L-alanyl-D-glutamyl-meso-2,6-diaminopimeloyl-D-alanyl-D-alanine | cytosol | 6.3.2.15 | - | -
phospho-N-acetylmuramoyl-pentapeptide-transferase (meso-2,6-diaminopimelate) | Undecaprenyl phosphate + UDP-N-acetylmuramoyl-L-alanyl-D-glutamyl-meso-2,6-diaminopimeloyl-D-alanyl-D-alanine -> Undecaprenyl-diphospho-N-acetylmuramoyl-L-alanyl-D-glutamyl-meso-2,6-diaminopimeloyl-D-alanyl-D-alanine + UMP | cytosol | 2.7.8.13 | SEEE6709_RS38465 or WP_000964141.1 | -
UDP-N-acetylglucosamine-N-acetylmuramyl-(pentapeptide)pyrophosphoryl-undecaprenol N-acetylglucosamine transferase | UDP-N-acetyl-alpha-D-glucosamine(2-) + Undecaprenyl-diphospho-N-acetylmuramoyl-L-alanyl-D-glutamyl-meso-2,6-diaminopimeloyl-D-alanyl-D-alanine -> H+ + Undecaprenyl-diphospho-N-acetylmuramoyl-(N-acetylglucosamine)-L-ala-D-glu-meso-2,6-diaminopimeloyl-D-ala-D-ala + UDP | cytosol | 2.4.1.227 | SEEE6709_RS38480 or WP_000016615.1 | -
glutamine synthetase (uaagmda) | ATP + Ammonium + Undecaprenyl-diphospho-N-acetylmuramoyl-(N-acetylglucosamine)-L-ala-D-glu-meso-2,6-diaminopimeloyl-D-ala-D-ala -> ADP + H+ + phosphate + Undecaprenyl-diphospho-N-acetylmuramoyl-(N-acetylglucosamine)-L-alanyl-D-glutaminyl-meso-2,6-diaminopimeloyl-D-alanyl-D-alanine | cytosol | 6.3.1.2 | SEEE6709_RS33060 | -
Peptidoglycan subunit synthesis | Peptidoglycan polymer (n-1 subunits) + H+ + Undecaprenyl-diphospho-N-acetylmuramoyl-(N-acetylglucosamine)-L-ala-D-glu-meso-2,6-diaminopimeloyl-D-ala-D-ala -> Peptidoglycan polymer (n subunits) + CO2 + Undecaprenyl diphosphate | cytosol | - | SEEE6709_RS38805 or SEEE6709_RS25495 | -
undecaprenyl-diphosphatase | H2O + Undecaprenyl diphosphate -> H+ + phosphate + Undecaprenyl phosphate | cytosol | 3.6.1.27 | SEEE6709_RS45660 or WP_001281933.1 or WP_001520197.1 | -
UDP-N-acetylglucosamine:undecaprenylphosphate N-acetylglucosamine -1-phosphate transferase | UDP-N-acetyl-alpha-D-glucosamine(2-) + Undecaprenyl phosphate -> UMP + Undecaprenyl diphospho N-acetyl-glucosamine | cytosol | 2.7.8.33 | SEEE6709_RS37510 | -
phospho-N-acetylmuramoyl-pentapeptide-transferase (gamma-glutamate) | UDP-N-acetylmuramoyl-L-alanyl-gamma-D-glutamyl-L-lysyl-D-alanyl-D-alanine + Undecaprenyl phosphate -> Undecaprenyl-diphospho-N-acetylmuramoyl-L-alanyl-gamma-D-glutamyl-L-lysyl-D-alanyl-D-alanine + UMP | cytosol | 2.7.8.13 | WP_000964141.1 or SEEE6709_RS38465 | -
UDP-N-acetylglucosamine-N-acetylmuramyl-(pentapeptide)pyrophosphoryl-undecaprenol N-acetylglucosamine transferase | Undecaprenyl-diphospho-N-acetylmuramoyl-L-alanyl-gamma-D-glutamyl-L-lysyl-D-alanyl-D-alanine + UDP-N-acetyl-alpha-D-glucosamine(2-) -> H+ + Undecaprenyl-diphospho-N-acetylmuramoyl-(N-acetylglucosamine)-L-alanyl-gamma-D-glutamyl-L-lysyl-D-alanyl-D-alanine + UDP | cytosol | 2.4.1.227 | WP_000016615.1 or SEEE6709_RS38480 | -
glutamine synthetase (uaaGgla) | ATP + Ammonium + Undecaprenyl-diphospho-N-acetylmuramoyl-(N-acetylglucosamine)-L-alanyl-gamma-D-glutamyl-L-lysyl-D-alanyl-D-alanine -> ADP + H+ + phosphate + Undecaprenyl-diphospho-N-acetylmuramoyl-(N-acetylglucosamine)-L-alanyl-D-isoglutaminyl-L-lysyl-D-alanyl-D-alanine | cytosol | 6.3.1.2 | SEEE6709_RS33060 | -
Undecaprenyl diphosphate synthase | Farnesyl diphosphate + 8 Isopentenyl diphosphate -> 8 Diphosphate + Undecaprenyl diphosphate | cytosol | 2.5.1.31 | SEEE6709_RS38965 | -
URFGTT | 2-Octaprenyl-6-methoxy-1,4-benzoquinone + S-Adenosyl-L-methionine -> 2-Octaprenyl-3-methyl-6-methoxy-1,4-benzoquinone + S-Adenosyl-L-homocysteine + H+ | cytosol | 2.1.1.- | 887063.3.2778_13.peg | -